One subsystem of Lahtvee2016 - Automatically generated model for S. cerevisiae - etoh20_3 (BioModels MODEL1511100002), a genome-scale metabolic model of Saccharomyces cerevisiae: 43 reactions.

reaction | equation | compartment | EC | gene rule | PMID
ADP,ATP carrier protein 1 | ADP [cytosol] + ATP [mitochondria] + phosphate [cytosol] + H(+) [cytosol] + H2O [mitochondria] -> ADP [mitochondria] + ATP [cytosol] + phosphate [mitochondria] + H(+) [mitochondria] + H2O [cytosol] | several | - | - | -
Mitochondrial carnitine carrier | carnitinium [mitochondria] + O-acetylcarnitine [cytosol] -> carnitinium [cytosol] + O-acetylcarnitine [mitochondria] | several | - | - | -
Mitochondrial dicarboxylate transporter | malate [cytosol] + phosphate [mitochondria] <-> malate [mitochondria] + phosphate [cytosol] | several | - | - | -
Tricarboxylate transport protein | malate [cytosol] + citrate [mitochondria] <-> malate [mitochondria] + citrate [cytosol] | several | - | - | -
Mitochondrial dicarboxylate transporter | succinate [mitochondria] + malate [cytosol] <-> succinate [cytosol] + malate [mitochondria] | several | - | - | -
Mitochondrial dicarboxylate transporter | succinate [cytosol] + phosphate [mitochondria] <-> succinate [mitochondria] + phosphate [cytosol] | several | - | - | -
Succinate/fumarate mitochondrial transporter | fumarate [mitochondria] + succinate [cytosol] -> fumarate [cytosol] + succinate [mitochondria] | several | - | - | -
Fumarate reductase | FADH2 [mitochondria] + fumarate [cytosol] -> FAD [mitochondria] + succinate [cytosol] | several | 1.3.1.6 | - | -
Tricarboxylate transport protein | isocitrate [mitochondria] + citrate [cytosol] <-> isocitrate [cytosol] + citrate [mitochondria] | several | - | - | -
Mitochondrial phosphate carrier protein | phosphate [cytosol] + H(+) [cytosol] <-> phosphate [mitochondria] + H(+) [mitochondria] | several | - | - | -
Mitochondrial oxaloacetate transport protein | oxaloacetate [cytosol] + H(+) [cytosol] -> oxaloacetate [mitochondria] + H(+) [mitochondria] | several | - | - | -
Mitochondrial ornithine carrier protein | L-ornithine [cytosol] + H(+) [mitochondria] <-> L-ornithine [mitochondria] + H(+) [cytosol] | several | - | - | -
Transport of O2, mitochondrial | O2 [cytosol] <-> O2 [mitochondria] | several | - | - | -
Transport of CO2, mitochondrial | CO2 [cytosol] <-> CO2 [mitochondria] | several | - | - | -
Transport of ethanol, mitochondrial | ethanol [cytosol] <-> ethanol [mitochondria] | several | - | - | -
Transport of NH3, mitochondrial | NH3 [cytosol] <-> NH3 [mitochondria] | several | - | - | -
Transport of tetrahydrofolate, mitochondrial | tetrahydrofolate [mitochondria] <-> tetrahydrofolate [cytosol] | several | - | - | -
Transport of 5,10-methylenetetrahydrofolate, mitochondrial | 5,10-methylenetetrahydrofolate [mitochondria] <-> 5,10-methylenetetrahydrofolate [cytosol] | several | - | - | -
Transport of L-serine, mitochondrial | L-serine [mitochondria] <-> L-serine [cytosol] | several | - | - | -
Transport of glycine, mitochondrial | glycine [mitochondria] <-> glycine [cytosol] | several | - | - | -
Transport of L-proline, mitochondrial | L-proline [mitochondria] <-> L-proline [cytosol] | several | - | - | -
Transport of acetate, mitochondrial | acetate [mitochondria] <-> acetate [cytosol] | several | - | - | -
Transport of O-acetylcarnitine, mitochondrial | O-acetylcarnitine [cytosol] -> O-acetylcarnitine [mitochondria] | several | - | - | -
Transport of carnitine, mitochondrial | carnitinium [mitochondria] -> carnitinium [cytosol] | several | - | - | -
Transport of L-threonine, mitochondrial | L-threonine [mitochondria] <-> L-threonine [cytosol] | several | - | - | -
Transport of 2-oxoadipate, mitochondrial | 2-oxoadipate [mitochondria] -> 2-oxoadipate [cytosol] | several | - | - | -
Transport of 2-isopropylmalate, mitochondrial | 2-isopropylmalate [cytosol] <-> 2-isopropylmalate [mitochondria] | several | - | - | -
Transport of (R)-lactate, mitochondrial | (R)-lactate [cytosol] + H(+) [cytosol] <-> (R)-lactate [mitochondria] + H(+) [mitochondria] | several | - | - | -
Transport of pyruvate, mitochondrial | pyruvate [cytosol] + H(+) [cytosol] <-> pyruvate [mitochondria] + H(+) [mitochondria] | several | - | - | -
Transport of (R)-2-oxoisovalerate, mitochondrial | (R)-3-methyl-2-oxobutanoate [cytosol] <-> (R)-3-methyl-2-oxobutanoate [mitochondria] | several | - | - | -
Transport of 3-methyl-2-oxobutanoate, mitochondrial | (R)-3-methyl-2-oxobutanoate [cytosol] <-> (R)-3-methyl-2-oxobutanoate [mitochondria] | several | - | - | -
Transport of 3-methyl-2-oxopentanoate, mitochondrial | 3-methyl-2-oxopentanoate [cytosol] <-> 3-methyl-2-oxopentanoate [mitochondria] | several | - | - | -
Transport of dihydrofolate, mitochondrial | dihydrofolate [cytosol] <-> dihydrofolate [mitochondria] | several | - | - | -
Acyl-[acyl-carrier-protein] transporter, mitochondrial | acetyl-[acp] [cytosol] <-> acetyl-[acp] [mitochondria] | several | - | - | -
Acyl-[acyl-carrier-protein] transporter, mitochondrial | butyryl-[acp] [cytosol] <-> butyryl-[acp] [mitochondria] | several | - | - | -
Acyl-[acyl-carrier-protein] transporter, mitochondrial | hexanoyl-[acp] [cytosol] <-> hexanoyl-[acp] [mitochondria] | several | - | - | -
Acyl-[acyl-carrier-protein] transporter, mitochondrial | octanoyl-[acp] [cytosol] <-> octanoyl-[acp] [mitochondria] | several | - | - | -
Acyl-[acyl-carrier-protein] transporter, mitochondrial | decanoyl-[acp] [cytosol] <-> decanoyl-[acp] [mitochondria] | several | - | - | -
Acyl-[acyl-carrier-protein] transporter, mitochondrial | dodecanoyl-[acp] [cytosol] <-> dodecanoyl-[acp] [mitochondria] | several | - | - | -
Acyl-[acyl-carrier-protein] transporter, mitochondrial | tetradecanoyl-[acp] [cytosol] <-> tetradecanoyl-[acp] [mitochondria] | several | - | - | -
Acyl-[acyl-carrier-protein] transporter, mitochondrial | hexadecanoyl-[acp] [cytosol] <-> hexadecanoyl-[acp] [mitochondria] | several | - | - | -
Acyl-[acyl-carrier-protein] transporter, mitochondrial | stearoyl-[acp] [mitochondria] <-> stearoyl-[acp] [cytosol] | several | - | - | -
Transport of H2O, mitochondrial | H2O [mitochondria] <-> H2O [cytosol] | several | - | - | -

Subsystem: Transport, mitochondrial